One subsystem of bin_169 (David-Lee86/min-com-choc), a genome-scale metabolic model of an organism or community that the file does not name: 7 reactions and 4 genes.

- NAD+ + H2O → AMP + β-nicotinamide D-ribonucleotide + 2 H+ in the cytosol. NAD+ phosphohydrolase, no gene assigned.
- β-nicotinamide D-ribonucleotide + H2O → D-ribofuranose 5-phosphate + nicotinamide + H+ in the cytosol. Nicotinamide D-ribonucleotide phosphoribohydrolase, no gene assigned.
- nicotinamide + H2O → ammonium + nicotinate in the cytosol. Nicotinamide amidohydrolase, encoded by bin_169_contig70_10554_11162_-.
- nicotinate + 5-phospho-α-D-ribose 1-diphosphate + ATP + H2O → β-nicotinate D-ribonucleotide + diphosphate + ADP + phosphate in the cytosol. Nicotinate D-ribonucleotide:pyrophosphate phosphoribosyltransferase, encoded by bin_169_contig72_52718_54145_-.
- β-nicotinate D-ribonucleotide + ATP + H+ → nicotinate adenine dinucleotide + diphosphate in the cytosol. ATP:nicotinamide-nucleotide adenylyltransferase, encoded by bin_169_contig7_34362_35006_+.
- ATP + nicotinate adenine dinucleotide + L-glutamine + H2O → H+ + L-glutamate + AMP + diphosphate + NAD+ in the cytosol. Deamido-NAD+:L-glutamine amido-ligase (AMP-forming), no gene assigned.
- ammonium + ATP + nicotinate adenine dinucleotide → H+ + AMP + diphosphate + NAD+ in the cytosol. Deamino-NAD+:ammonia ligase (AMP-forming), encoded by bin_169_contig73_1018_1845_-.

Subsystem: NAD salvage pathway I (PNC VI cycle)